One subsystem of Path2Models BMID000000142590, a genome-scale metabolic model of Corynebacterium pseudotuberculosis 31: 9 reactions and 13 genes.
The model assigns no subsystems; reactions are grouped by the KEGG pathway of their KEGG reaction, so a group may be only a fragment of its pathway. Arrows are two-way because the pipeline did not curate directions.

1. (R)-Methylmalonyl-CoA CoA-carbonylmutase, EC 5.4.99.2
   succinyl-CoA(5-) ⇌ (R)-methylmalonyl-CoA(5-)  (intracellular)
   Genes: Cp31_1075 or Cp31_1076

2. Methylmalonyl-CoA epimerase, EC 5.1.99.1
   (R)-methylmalonyl-CoA(5-) ⇌ (S)-methylmalonyl-CoA(5-)  (intracellular)
   Genes: Cp31_0863

3. Propanoyl-CoA:carbon-dioxide ligase (ADP-forming), EC 6.4.1.3
   H(+) + (S)-methylmalonyl-CoA(5-) + ADP + phosphate ⇌ ATP + bicarbonate + propionyl-CoA(4-)  (intracellular)
   Genes: Cp31_0500 or Cp31_0501

4. Acetyl-CoA:carbon-dioxide ligase (ADP-forming), EC 6.4.1.2
   H(+) + malonyl-CoA(5-) + ADP + phosphate ⇌ acetyl-CoA(4-) + ATP + bicarbonate  (intracellular)
   Genes: Cp31_0614 or Cp31_0490

5. propanoyl-CoA:phosphate propanoyltransferase, EC 2.3.1.8, 2.3.1.n10
   CoA + propanoyl phosphate ⇌ propionyl-CoA(4-) + phosphate  (intracellular)
   Genes: Cp31_1826

6. propanoyl-CoA:formate C-propanoyltransferase, EC 2.3.1.54
   formate + propionyl-CoA(4-) ⇌ CoA + 2-oxobutanoate  (intracellular)
   Genes: Cp31_0260

7. 2-Hydroxybutyrate:NAD+ oxidoreductase, EC 1.1.1.27
   H(+) + NADH(2-) + 2-oxobutanoate ⇌ 2-hydroxybutyrate + NAD(+)  (intracellular)
   Genes: Cp31_0308 or Cp31_1986

8. 3-Hydroxypropionyl-CoA hydro-lyase, EC 4.2.1.116, 4.2.1.17
   H2O + acryloyl-CoA(4-) ⇌ 3-hydroxypropanoyl-CoA(4-)  (intracellular)
   Genes: Cp31_0617

9. ATP:propanoate phosphotransferase, EC 2.7.2.1, 2.7.2.15
   ATP + propionate ⇌ propanoyl phosphate + ADP  (intracellular)
   Genes: Cp31_1825

Genes: Cp31_1075, Cp31_1076, Cp31_0863, Cp31_0500, Cp31_0501, Cp31_0617, Cp31_0614, Cp31_0490, Cp31_1826, Cp31_0260, Cp31_1825, Cp31_0308, Cp31_1986

Subsystem: Propanoate metabolism